Reactions with no subsystem in an organism that the file does not name (part 7 of 19)
Subsystem of ecModel (Yeast-Species-GEMs, ec_yHMPu5000034710_Kluyveromyces_dobzhanskii_GEM), a genome-scale metabolic model of an organism that the file does not name. It holds 3459 reactions and 605 genes.

- phosphatidyl-L-serine (1-16:0, 2-18:1) => pmet_r_3817 in the endoplasmic reticulum membrane. phosphatidyl-L-serine (1-16:0, 2-18:1) transport, ER membrane-Golgi membrane (arm), encoded by A0A0A8L2I1_9SACH or A0A0A8L7K4_9SACH.
- 1.0288e-10 prot_A0A0A8L7K4 [cytoplasm] + pmet_r_3817 [endoplasmic reticulum membrane] => phosphatidyl-L-serine (1-16:0, 2-18:1) [Golgi membrane]. phosphatidyl-L-serine (1-16:0, 2-18:1) transport, ER membrane-Golgi membrane (No2), encoded by A0A0A8L7K4_9SACH.
- phosphatidyl-L-serine (1-16:0, 2-18:1) [endoplasmic reticulum membrane] + 1.0288e-10 prot_A0A0A8L2I1 [cytoplasm] => phosphatidyl-L-serine (1-16:0, 2-18:1) [cell envelope]. phosphatidyl-L-serine (1-16:0, 2-18:1) transport, ER membrane-cell envelope (No1), encoded by A0A0A8L2I1_9SACH.
- phosphatidyl-L-serine (1-16:0, 2-18:1) [cell envelope] + 1.0288e-10 prot_A0A0A8L2I1 [cytoplasm] => phosphatidyl-L-serine (1-16:0, 2-18:1) [endoplasmic reticulum membrane]. phosphatidyl-L-serine (1-16:0, 2-18:1) transport, ER membrane-cell envelope (reversible) (No1), encoded by A0A0A8L2I1_9SACH.
- 1.0288e-10 prot_A0A0A8L7K4 [cytoplasm] + pmet_r_3817_REV [Golgi membrane] => phosphatidyl-L-serine (1-16:0, 2-18:1) [endoplasmic reticulum membrane]. phosphatidyl-L-serine (1-16:0, 2-18:1) transport, ER membrane-Golgi membrane (reversible) (No2), encoded by A0A0A8L7K4_9SACH.
- 1.0288e-10 prot_A0A0A8L2I1 [cytoplasm] + pmet_r_3818 [endoplasmic reticulum membrane] => phosphatidyl-L-serine (1-16:1, 2-18:1) [Golgi membrane]. phosphatidyl-L-serine (1-16:1, 2-18:1) transport, ER membrane-Golgi membrane (No1), encoded by A0A0A8L2I1_9SACH.
- phosphatidyl-L-serine (1-16:1, 2-18:1) => pmet_r_3818_REV in the Golgi membrane. phosphatidyl-L-serine (1-16:1, 2-18:1) transport, ER membrane-Golgi membrane (reversible) (arm), encoded by A0A0A8L2I1_9SACH or A0A0A8L7K4_9SACH.
- 1.0288e-10 prot_A0A0A8L2I1 [cytoplasm] + pmet_r_3818_REV [Golgi membrane] => phosphatidyl-L-serine (1-16:1, 2-18:1) [endoplasmic reticulum membrane]. phosphatidyl-L-serine (1-16:1, 2-18:1) transport, ER membrane-Golgi membrane (reversible) (No1), encoded by A0A0A8L2I1_9SACH.
- phosphatidyl-L-serine (1-16:1, 2-18:1) [endoplasmic reticulum membrane] => 0.760002 phosphatidyl-L-serine backbone [endoplasmic reticulum membrane] + 0.254413 C16:1 chain [cytoplasm] + 0.282467 C18:1 chain [cytoplasm]. phosphatidyl-L-serine (1-16:1, 2-18:1) [endoplasmic reticulum membrane] SLIME rxn, no gene assigned. NOTES: pseudo-reaction part of the SLIMEr formalism (PR #112); units in mg/gDWh
- phosphatidyl-L-serine (1-16:1, 2-18:1) [endoplasmic reticulum membrane] => phosphatidyl-L-serine (1-16:1, 2-18:1) [mitochondrial membrane]. phosphatidyl-L-serine (1-16:1, 2-18:1) transport, ER membrane-mitochondrial membrane, no gene assigned.
- phosphatidyl-L-serine (1-16:1, 2-18:1) [mitochondrial membrane] => phosphatidyl-L-serine (1-16:1, 2-18:1) [endoplasmic reticulum membrane]. phosphatidyl-L-serine (1-16:1, 2-18:1) transport, ER membrane-mitochondrial membrane (reversible), no gene assigned.
- phosphatidyl-L-serine (1-16:1, 2-18:1) [endoplasmic reticulum membrane] => phosphatidyl-L-serine (1-16:1, 2-18:1) [vacuolar membrane]. phosphatidyl-L-serine (1-16:1, 2-18:1) transport, ER membrane-vacuolar membrane, no gene assigned.
- phosphatidyl-L-serine (1-16:1, 2-18:1) [vacuolar membrane] => phosphatidyl-L-serine (1-16:1, 2-18:1) [endoplasmic reticulum membrane]. phosphatidyl-L-serine (1-16:1, 2-18:1) transport, ER membrane-vacuolar membrane (reversible), no gene assigned.
- phosphatidyl-L-serine (1-16:1, 2-18:1) => pmet_r_3818 in the endoplasmic reticulum membrane. phosphatidyl-L-serine (1-16:1, 2-18:1) transport, ER membrane-Golgi membrane (arm), encoded by A0A0A8L2I1_9SACH or A0A0A8L7K4_9SACH.
- 1.0288e-10 prot_A0A0A8L7K4 [cytoplasm] + pmet_r_3818 [endoplasmic reticulum membrane] => phosphatidyl-L-serine (1-16:1, 2-18:1) [Golgi membrane]. phosphatidyl-L-serine (1-16:1, 2-18:1) transport, ER membrane-Golgi membrane (No2), encoded by A0A0A8L7K4_9SACH.
- phosphatidyl-L-serine (1-16:1, 2-18:1) [endoplasmic reticulum membrane] + 1.0288e-10 prot_A0A0A8L2I1 [cytoplasm] => phosphatidyl-L-serine (1-16:1, 2-18:1) [cell envelope]. phosphatidyl-L-serine (1-16:1, 2-18:1) transport, ER membrane-cell envelope (No1), encoded by A0A0A8L2I1_9SACH.
- phosphatidyl-L-serine (1-16:1, 2-18:1) [cell envelope] + 1.0288e-10 prot_A0A0A8L2I1 [cytoplasm] => phosphatidyl-L-serine (1-16:1, 2-18:1) [endoplasmic reticulum membrane]. phosphatidyl-L-serine (1-16:1, 2-18:1) transport, ER membrane-cell envelope (reversible) (No1), encoded by A0A0A8L2I1_9SACH.
- 1.0288e-10 prot_A0A0A8L7K4 [cytoplasm] + pmet_r_3818_REV [Golgi membrane] => phosphatidyl-L-serine (1-16:1, 2-18:1) [endoplasmic reticulum membrane]. phosphatidyl-L-serine (1-16:1, 2-18:1) transport, ER membrane-Golgi membrane (reversible) (No2), encoded by A0A0A8L7K4_9SACH.
- 1.0288e-10 prot_A0A0A8L2I1 [cytoplasm] + pmet_r_3819 [endoplasmic reticulum membrane] => phosphatidyl-L-serine (1-18:0, 2-18:1) [Golgi membrane]. phosphatidyl-L-serine (1-18:0, 2-18:1) transport, ER membrane-Golgi membrane (No1), encoded by A0A0A8L2I1_9SACH.
- phosphatidyl-L-serine (1-18:0, 2-18:1) => pmet_r_3819_REV in the Golgi membrane. phosphatidyl-L-serine (1-18:0, 2-18:1) transport, ER membrane-Golgi membrane (reversible) (arm), encoded by A0A0A8L2I1_9SACH or A0A0A8L7K4_9SACH.
- 1.0288e-10 prot_A0A0A8L2I1 [cytoplasm] + pmet_r_3819_REV [Golgi membrane] => phosphatidyl-L-serine (1-18:0, 2-18:1) [endoplasmic reticulum membrane]. phosphatidyl-L-serine (1-18:0, 2-18:1) transport, ER membrane-Golgi membrane (reversible) (No1), encoded by A0A0A8L2I1_9SACH.
- phosphatidyl-L-serine (1-18:0, 2-18:1) [endoplasmic reticulum membrane] => 0.790072 phosphatidyl-L-serine backbone [endoplasmic reticulum membrane] + 0.284483 C18:0 chain [cytoplasm] + 0.282467 C18:1 chain [cytoplasm]. phosphatidyl-L-serine (1-18:0, 2-18:1) [endoplasmic reticulum membrane] SLIME rxn, no gene assigned. NOTES: pseudo-reaction part of the SLIMEr formalism (PR #112); units in mg/gDWh
- phosphatidyl-L-serine (1-18:0, 2-18:1) [endoplasmic reticulum membrane] => phosphatidyl-L-serine (1-18:0, 2-18:1) [mitochondrial membrane]. phosphatidyl-L-serine (1-18:0, 2-18:1) transport, ER membrane-mitochondrial membrane, no gene assigned.
- phosphatidyl-L-serine (1-18:0, 2-18:1) [mitochondrial membrane] => phosphatidyl-L-serine (1-18:0, 2-18:1) [endoplasmic reticulum membrane]. phosphatidyl-L-serine (1-18:0, 2-18:1) transport, ER membrane-mitochondrial membrane (reversible), no gene assigned.
- phosphatidyl-L-serine (1-18:0, 2-18:1) [endoplasmic reticulum membrane] => phosphatidyl-L-serine (1-18:0, 2-18:1) [vacuolar membrane]. phosphatidyl-L-serine (1-18:0, 2-18:1) transport, ER membrane-vacuolar membrane, no gene assigned.
- phosphatidyl-L-serine (1-18:0, 2-18:1) [vacuolar membrane] => phosphatidyl-L-serine (1-18:0, 2-18:1) [endoplasmic reticulum membrane]. phosphatidyl-L-serine (1-18:0, 2-18:1) transport, ER membrane-vacuolar membrane (reversible), no gene assigned.
- phosphatidyl-L-serine (1-18:0, 2-18:1) => pmet_r_3819 in the endoplasmic reticulum membrane. phosphatidyl-L-serine (1-18:0, 2-18:1) transport, ER membrane-Golgi membrane (arm), encoded by A0A0A8L2I1_9SACH or A0A0A8L7K4_9SACH.
- 1.0288e-10 prot_A0A0A8L7K4 [cytoplasm] + pmet_r_3819 [endoplasmic reticulum membrane] => phosphatidyl-L-serine (1-18:0, 2-18:1) [Golgi membrane]. phosphatidyl-L-serine (1-18:0, 2-18:1) transport, ER membrane-Golgi membrane (No2), encoded by A0A0A8L7K4_9SACH.
- phosphatidyl-L-serine (1-18:0, 2-18:1) [endoplasmic reticulum membrane] + 1.0288e-10 prot_A0A0A8L2I1 [cytoplasm] => phosphatidyl-L-serine (1-18:0, 2-18:1) [cell envelope]. phosphatidyl-L-serine (1-18:0, 2-18:1) transport, ER membrane-cell envelope (No1), encoded by A0A0A8L2I1_9SACH.
- phosphatidyl-L-serine (1-18:0, 2-18:1) [cell envelope] + 1.0288e-10 prot_A0A0A8L2I1 [cytoplasm] => phosphatidyl-L-serine (1-18:0, 2-18:1) [endoplasmic reticulum membrane]. phosphatidyl-L-serine (1-18:0, 2-18:1) transport, ER membrane-cell envelope (reversible) (No1), encoded by A0A0A8L2I1_9SACH.
- 1.0288e-10 prot_A0A0A8L7K4 [cytoplasm] + pmet_r_3819_REV [Golgi membrane] => phosphatidyl-L-serine (1-18:0, 2-18:1) [endoplasmic reticulum membrane]. phosphatidyl-L-serine (1-18:0, 2-18:1) transport, ER membrane-Golgi membrane (reversible) (No2), encoded by A0A0A8L7K4_9SACH.
- 1.0288e-10 prot_A0A0A8L2I1 [cytoplasm] + pmet_r_3820 [endoplasmic reticulum membrane] => phosphatidyl-L-serine (1-18:1, 2-18:1) [Golgi membrane]. phosphatidyl-L-serine (1-18:1, 2-18:1) transport, ER membrane-Golgi membrane (No1), encoded by A0A0A8L2I1_9SACH.
- phosphatidyl-L-serine (1-18:1, 2-18:1) => pmet_r_3820_REV in the Golgi membrane. phosphatidyl-L-serine (1-18:1, 2-18:1) transport, ER membrane-Golgi membrane (reversible) (arm), encoded by A0A0A8L2I1_9SACH or A0A0A8L7K4_9SACH.
- 1.0288e-10 prot_A0A0A8L2I1 [cytoplasm] + pmet_r_3820_REV [Golgi membrane] => phosphatidyl-L-serine (1-18:1, 2-18:1) [endoplasmic reticulum membrane]. phosphatidyl-L-serine (1-18:1, 2-18:1) transport, ER membrane-Golgi membrane (reversible) (No1), encoded by A0A0A8L2I1_9SACH.
- phosphatidyl-L-serine (1-18:1, 2-18:1) [endoplasmic reticulum membrane] => 0.788056 phosphatidyl-L-serine backbone [endoplasmic reticulum membrane] + 0.564934 C18:1 chain [cytoplasm]. phosphatidyl-L-serine (1-18:1, 2-18:1) [endoplasmic reticulum membrane] SLIME rxn, no gene assigned. NOTES: pseudo-reaction part of the SLIMEr formalism (PR #112); units in mg/gDWh
- phosphatidyl-L-serine (1-18:1, 2-18:1) [endoplasmic reticulum membrane] => phosphatidyl-L-serine (1-18:1, 2-18:1) [mitochondrial membrane]. phosphatidyl-L-serine (1-18:1, 2-18:1) transport, ER membrane-mitochondrial membrane, no gene assigned.
- phosphatidyl-L-serine (1-18:1, 2-18:1) [mitochondrial membrane] => phosphatidyl-L-serine (1-18:1, 2-18:1) [endoplasmic reticulum membrane]. phosphatidyl-L-serine (1-18:1, 2-18:1) transport, ER membrane-mitochondrial membrane (reversible), no gene assigned.
- phosphatidyl-L-serine (1-18:1, 2-18:1) [endoplasmic reticulum membrane] => phosphatidyl-L-serine (1-18:1, 2-18:1) [vacuolar membrane]. phosphatidyl-L-serine (1-18:1, 2-18:1) transport, ER membrane-vacuolar membrane, no gene assigned.
- phosphatidyl-L-serine (1-18:1, 2-18:1) [vacuolar membrane] => phosphatidyl-L-serine (1-18:1, 2-18:1) [endoplasmic reticulum membrane]. phosphatidyl-L-serine (1-18:1, 2-18:1) transport, ER membrane-vacuolar membrane (reversible), no gene assigned.
- phosphatidyl-L-serine (1-18:1, 2-18:1) => pmet_r_3820 in the endoplasmic reticulum membrane. phosphatidyl-L-serine (1-18:1, 2-18:1) transport, ER membrane-Golgi membrane (arm), encoded by A0A0A8L2I1_9SACH or A0A0A8L7K4_9SACH.
- 1.0288e-10 prot_A0A0A8L7K4 [cytoplasm] + pmet_r_3820 [endoplasmic reticulum membrane] => phosphatidyl-L-serine (1-18:1, 2-18:1) [Golgi membrane]. phosphatidyl-L-serine (1-18:1, 2-18:1) transport, ER membrane-Golgi membrane (No2), encoded by A0A0A8L7K4_9SACH.
- phosphatidyl-L-serine (1-18:1, 2-18:1) [endoplasmic reticulum membrane] + 1.0288e-10 prot_A0A0A8L2I1 [cytoplasm] => phosphatidyl-L-serine (1-18:1, 2-18:1) [cell envelope]. phosphatidyl-L-serine (1-18:1, 2-18:1) transport, ER membrane-cell envelope (No1), encoded by A0A0A8L2I1_9SACH.
- phosphatidyl-L-serine (1-18:1, 2-18:1) [cell envelope] + 1.0288e-10 prot_A0A0A8L2I1 [cytoplasm] => phosphatidyl-L-serine (1-18:1, 2-18:1) [endoplasmic reticulum membrane]. phosphatidyl-L-serine (1-18:1, 2-18:1) transport, ER membrane-cell envelope (reversible) (No1), encoded by A0A0A8L2I1_9SACH.
- 1.0288e-10 prot_A0A0A8L7K4 [cytoplasm] + pmet_r_3820_REV [Golgi membrane] => phosphatidyl-L-serine (1-18:1, 2-18:1) [endoplasmic reticulum membrane]. phosphatidyl-L-serine (1-18:1, 2-18:1) transport, ER membrane-Golgi membrane (reversible) (No2), encoded by A0A0A8L7K4_9SACH.
- => prot_A0A0A8L2J4 in the cytoplasm. prot_A0A0A8L2J4_exchange, encoded by A0A0A8L2J4_9SACH.
- => prot_A0A0A8L2Q1 in the cytoplasm. prot_A0A0A8L2Q1_exchange, encoded by A0A0A8L2Q1_9SACH.
- => prot_A0A0A8L2U0 in the cytoplasm. prot_A0A0A8L2U0_exchange, encoded by A0A0A8L2U0_9SACH.
- => prot_A0A0A8L2U2 in the cytoplasm. prot_A0A0A8L2U2_exchange, encoded by A0A0A8L2U2_9SACH.
- => prot_A0A0A8L2V9 in the cytoplasm. prot_A0A0A8L2V9_exchange, encoded by A0A0A8L2V9_9SACH.
- => prot_A0A0A8L2W9 in the cytoplasm. prot_A0A0A8L2W9_exchange, encoded by A0A0A8L2W9_9SACH.
- => prot_A0A0A8L2X3 in the cytoplasm. prot_A0A0A8L2X3_exchange, encoded by A0A0A8L2X3_9SACH.
- => prot_A0A0A8L354 in the cytoplasm. prot_A0A0A8L354_exchange, encoded by A0A0A8L354_9SACH.
- => prot_A0A0A8L365 in the cytoplasm. prot_A0A0A8L365_exchange, encoded by A0A0A8L365_9SACH.
- pmet_r_0043 + 1.3643e-05 prot_A0A0A8L365 => 3-hexaprenyl-4,5-dihydroxybenzoic acid in the cytoplasm. 3-hexaprenyl-4,5-dihydroxybenzoate hydroxylase (No1), encoded by A0A0A8L365_9SACH.
- => prot_A0A0A8L371 in the cytoplasm. prot_A0A0A8L371_exchange, encoded by A0A0A8L371_9SACH.
- => prot_A0A0A8L382 in the cytoplasm. prot_A0A0A8L382_exchange, encoded by A0A0A8L382_9SACH.
- => prot_A0A0A8L3A1 in the cytoplasm. prot_A0A0A8L3A1_exchange, encoded by A0A0A8L3A1_9SACH.
- => prot_A0A0A8L3A2 in the cytoplasm. prot_A0A0A8L3A2_exchange, encoded by A0A0A8L3A2_9SACH.
- => prot_A0A0A8L3C5 in the cytoplasm. prot_A0A0A8L3C5_exchange, encoded by A0A0A8L3C5_9SACH.
- H2O + beta-cellobiose + 3.2061e-08 prot_A0A0A8L3C5 => 2 beta-D-Glucose in the cytoplasm. cellobiose glucohydrolase (No1), encoded by A0A0A8L3C5_9SACH.
- 2 beta-D-Glucose + 3.2061e-08 prot_A0A0A8L3C5 => H2O + beta-cellobiose in the cytoplasm. cellobiose glucohydrolase (reversible) (No1), encoded by A0A0A8L3C5_9SACH.
- beta-cellobiose [cytoplasm] => beta-cellobiose [extracellular]. MNXR96760, no gene assigned. NOTES: added after Gapfilling;
- beta-cellobiose [extracellular] => beta-cellobiose [cytoplasm]. MNXR96760 (reversible), no gene assigned. NOTES: added after Gapfilling;
- => prot_A0A0A8L3C7 in the cytoplasm. prot_A0A0A8L3C7_exchange, encoded by A0A0A8L3C7_9SACH.
- => prot_A0A0A8L3D5 in the cytoplasm. prot_A0A0A8L3D5_exchange, encoded by A0A0A8L3D5_9SACH.
- => prot_A0A0A8L3G2 in the cytoplasm. prot_A0A0A8L3G2_exchange, encoded by A0A0A8L3G2_9SACH.
- => prot_A0A0A8L3H6 in the cytoplasm. prot_A0A0A8L3H6_exchange, encoded by A0A0A8L3H6_9SACH.
- => prot_A0A0A8L3K3 in the cytoplasm. prot_A0A0A8L3K3_exchange, encoded by A0A0A8L3K3_9SACH.
- => prot_A0A0A8L3K9 in the cytoplasm. prot_A0A0A8L3K9_exchange, encoded by A0A0A8L3K9_9SACH.
- => prot_A0A0A8L3M0 in the cytoplasm. prot_A0A0A8L3M0_exchange, encoded by A0A0A8L3M0_9SACH.
- => prot_A0A0A8L3M7 in the cytoplasm. prot_A0A0A8L3M7_exchange, encoded by A0A0A8L3M7_9SACH.
- => prot_A0A0A8L3Q0 in the cytoplasm. prot_A0A0A8L3Q0_exchange, encoded by A0A0A8L3Q0_9SACH.
- => prot_A0A0A8L3R8 in the cytoplasm. prot_A0A0A8L3R8_exchange, encoded by A0A0A8L3R8_9SACH.
- => prot_A0A0A8L3U5 in the cytoplasm. prot_A0A0A8L3U5_exchange, encoded by A0A0A8L3U5_9SACH.
- => prot_A0A0A8L3V4 in the cytoplasm. prot_A0A0A8L3V4_exchange, encoded by A0A0A8L3V4_9SACH.
- => prot_A0A0A8L3X2 in the cytoplasm. prot_A0A0A8L3X2_exchange, encoded by A0A0A8L3X2_9SACH.
- => prot_A0A0A8L3X5 in the cytoplasm. prot_A0A0A8L3X5_exchange, encoded by A0A0A8L3X5_9SACH.
- => prot_A0A0A8L3X9 in the cytoplasm. prot_A0A0A8L3X9_exchange, encoded by A0A0A8L3X9_9SACH.
- => prot_A0A0A8L3Z2 in the cytoplasm. prot_A0A0A8L3Z2_exchange, encoded by A0A0A8L3Z2_9SACH.
- => prot_A0A0A8L419 in the cytoplasm. prot_A0A0A8L419_exchange, encoded by A0A0A8L419_9SACH.
- => prot_A0A0A8L427 in the cytoplasm. prot_A0A0A8L427_exchange, encoded by A0A0A8L427_9SACH.
- => prot_A0A0A8L436 in the cytoplasm. prot_A0A0A8L436_exchange, encoded by A0A0A8L436_9SACH.
- => prot_A0A0A8L450 in the cytoplasm. prot_A0A0A8L450_exchange, encoded by A0A0A8L450_9SACH.
- ATP + D-gluconate + 2.924e-05 prot_A0A0A8L450 => 6-phospho-D-gluconate + ADP + H+ in the cytoplasm. ATP:D-Gluconate 6-phosphotransferase (No1), encoded by A0A0A8L450_9SACH.
- 6-phospho-D-gluconate + ADP + H+ => ATP + D-gluconate in the cytoplasm. ATP:D-Gluconate 6-phosphotransferase (EC 2.7.1.12), no gene assigned. NOTES: metabolites observed in metabolomics data (PR #156)
- 6-phospho-D-gluconate => phosphate + D-gluconate in the cytoplasm. 6-phosphogluconate phosphatase (EC 3.1.3.-, 3.1.3.2, 3.1.3.29), no gene assigned. NOTES: metabolites observed in metabolomics data (PR #156)
- 6-phospho-D-gluconate [cytoplasm] + H+ [cytoplasm] => H+ [extracellular] + 6-phospho-D-gluconate [extracellular]. 6-Phospho-D-gluconate transport in/out via proton symport (reversible), no gene assigned. NOTES: added after the Biolog update (PR #149); seed:rxn05482;6-phospho-D-gluconate_P Source
- H+ [extracellular] + 6-phospho-D-gluconate [extracellular] => 6-phospho-D-gluconate [cytoplasm] + H+ [cytoplasm]. 6-Phospho-D-gluconate transport in/out via proton symport, no gene assigned. NOTES: added after the Biolog update (PR #149); seed:rxn05482;6-phospho-D-gluconate_P Source
- => prot_A0A0A8L452 in the cytoplasm. prot_A0A0A8L452_exchange, encoded by A0A0A8L452_9SACH.
- => prot_A0A0A8L457 in the cytoplasm. prot_A0A0A8L457_exchange, encoded by A0A0A8L457_9SACH.
- => prot_A0A0A8L460 in the cytoplasm. prot_A0A0A8L460_exchange, encoded by A0A0A8L460_9SACH.
- => prot_A0A0A8L4A3 in the cytoplasm. prot_A0A0A8L4A3_exchange, encoded by A0A0A8L4A3_9SACH.
- => prot_A0A0A8L4B7 in the cytoplasm. prot_A0A0A8L4B7_exchange, encoded by A0A0A8L4B7_9SACH.
- => prot_A0A0A8L4D5 in the cytoplasm. prot_A0A0A8L4D5_exchange, encoded by A0A0A8L4D5_9SACH.
- => prot_A0A0A8L4D6 in the cytoplasm. prot_A0A0A8L4D6_exchange, encoded by A0A0A8L4D6_9SACH.
- => prot_A0A0A8L4H2 in the cytoplasm. prot_A0A0A8L4H2_exchange, encoded by A0A0A8L4H2_9SACH.
- => prot_A0A0A8L4H8 in the cytoplasm. prot_A0A0A8L4H8_exchange, encoded by A0A0A8L4H8_9SACH.
- => prot_A0A0A8L4I0 in the cytoplasm. prot_A0A0A8L4I0_exchange, encoded by A0A0A8L4I0_9SACH.
- => prot_A0A0A8L4J6 in the cytoplasm. prot_A0A0A8L4J6_exchange, encoded by A0A0A8L4J6_9SACH.
- => prot_A0A0A8L4J9 in the cytoplasm. prot_A0A0A8L4J9_exchange, encoded by A0A0A8L4J9_9SACH.
- => prot_A0A0A8L4L9 in the cytoplasm. prot_A0A0A8L4L9_exchange, encoded by A0A0A8L4L9_9SACH.
- (S)-dihydroorotate [cytoplasm] + ubiquinone-6 [mitochondrion] + 3.23e-06 prot_A0A0A8L4L9 [cytoplasm] => orotate [cytoplasm] + ubiquinol-6 [mitochondrion]. (S)-dihydroorotate:quinone oxidoreductase (No1), encoded by A0A0A8L4L9_9SACH.
- orotate [cytoplasm] + ubiquinol-6 [mitochondrion] + 0.00012626 prot_A0A0A8L4L9 [cytoplasm] => (S)-dihydroorotate [cytoplasm] + ubiquinone-6 [mitochondrion]. (S)-dihydroorotate:quinone oxidoreductase (reversible) (No1), encoded by A0A0A8L4L9_9SACH.
- => prot_A0A0A8L4N3 in the cytoplasm. prot_A0A0A8L4N3_exchange, encoded by A0A0A8L4N3_9SACH.
- => prot_A0A0A8L4N4 in the cytoplasm. prot_A0A0A8L4N4_exchange, encoded by A0A0A8L4N4_9SACH.
- => prot_A0A0A8L4Q6 in the cytoplasm. prot_A0A0A8L4Q6_exchange, encoded by A0A0A8L4Q6_9SACH.
- => prot_A0A0A8L4R5 in the cytoplasm. prot_A0A0A8L4R5_exchange, encoded by A0A0A8L4R5_9SACH.
- => prot_A0A0A8L4S6 in the cytoplasm. prot_A0A0A8L4S6_exchange, encoded by A0A0A8L4S6_9SACH.
- => prot_A0A0A8L4T4 in the cytoplasm. prot_A0A0A8L4T4_exchange, encoded by A0A0A8L4T4_9SACH.
- => prot_A0A0A8L4U3 in the cytoplasm. prot_A0A0A8L4U3_exchange, encoded by A0A0A8L4U3_9SACH.
- => prot_A0A0A8L4U5 in the cytoplasm. prot_A0A0A8L4U5_exchange, encoded by A0A0A8L4U5_9SACH.
- => prot_A0A0A8L4W9 in the cytoplasm. prot_A0A0A8L4W9_exchange, encoded by A0A0A8L4W9_9SACH.
- => prot_A0A0A8L4X7 in the cytoplasm. prot_A0A0A8L4X7_exchange, encoded by A0A0A8L4X7_9SACH.
- => prot_A0A0A8L4Z2 in the cytoplasm. prot_A0A0A8L4Z2_exchange, encoded by A0A0A8L4Z2_9SACH.
- => prot_A0A0A8L506 in the cytoplasm. prot_A0A0A8L506_exchange, encoded by A0A0A8L506_9SACH.
- => prot_A0A0A8L511 in the cytoplasm. prot_A0A0A8L511_exchange, encoded by A0A0A8L511_9SACH.
- => prot_A0A0A8L518 in the cytoplasm. prot_A0A0A8L518_exchange, encoded by A0A0A8L518_9SACH.
- pmet_r_3821 [Golgi membrane] + 1.0288e-10 prot_A0A0A8L518 [cytoplasm] => phosphatidylethanolamine (1-16:0, 2-16:1) [endoplasmic reticulum membrane]. phosphatidylethanolamine (1-16:0, 2-16:1) transport, Golgi membrane-ER membrane (No1), encoded by A0A0A8L518_9SACH.
- phosphatidylethanolamine (1-16:0, 2-16:1) [endoplasmic reticulum membrane] => 0.689954 phosphatidylethanolamine backbone [endoplasmic reticulum membrane] + 0.256429 C16:0 chain [cytoplasm] + 0.254413 C16:1 chain [cytoplasm]. phosphatidylethanolamine (1-16:0, 2-16:1) [endoplasmic reticulum membrane] SLIME rxn, no gene assigned. NOTES: pseudo-reaction part of the SLIMEr formalism (PR #112); units in mg/gDWh
- phosphatidylethanolamine backbone [endoplasmic reticulum membrane] => phosphatidylethanolamine backbone [cytoplasm]. phosphatidylethanolamine transport, ER membrane-cytoplasm, no gene assigned. NOTES: pseudo-reaction part of the SLIMEr formalism (PR #112); units in mg/gDWh
- phosphatidylethanolamine backbone [cytoplasm] => phosphatidylethanolamine backbone [endoplasmic reticulum membrane]. phosphatidylethanolamine transport, ER membrane-cytoplasm (reversible), no gene assigned. NOTES: pseudo-reaction part of the SLIMEr formalism (PR #112); units in mg/gDWh
- phosphatidylethanolamine (1-16:0, 2-16:1) [endoplasmic reticulum membrane] => phosphatidylethanolamine (1-16:0, 2-16:1) [lipid particle]. phosphatidylethanolamine (1-16:0, 2-16:1) transport, ER membrane-lipid particle, no gene assigned.
- phosphatidylethanolamine (1-16:0, 2-16:1) [lipid particle] => phosphatidylethanolamine (1-16:0, 2-16:1) [endoplasmic reticulum membrane]. phosphatidylethanolamine (1-16:0, 2-16:1) transport, ER membrane-lipid particle (reversible), no gene assigned.
- phosphatidylethanolamine (1-16:0, 2-16:1) [endoplasmic reticulum membrane] => phosphatidylethanolamine (1-16:0, 2-16:1) [mitochondrial membrane]. phosphatidylethanolamine (1-16:0, 2-16:1) transport, mitochondrial membrane-ER membrane (reversible), no gene assigned.
- phosphatidylethanolamine (1-16:0, 2-16:1) [mitochondrial membrane] => phosphatidylethanolamine (1-16:0, 2-16:1) [endoplasmic reticulum membrane]. phosphatidylethanolamine (1-16:0, 2-16:1) transport, mitochondrial membrane-ER membrane, no gene assigned.
- phosphatidylethanolamine (1-16:0, 2-16:1) [endoplasmic reticulum membrane] => phosphatidylethanolamine (1-16:0, 2-16:1) [vacuolar membrane]. phosphatidylethanolamine (1-16:0, 2-16:1) transport, vacuolar membrane-ER membrane (reversible), no gene assigned.
- phosphatidylethanolamine (1-16:0, 2-16:1) [vacuolar membrane] => phosphatidylethanolamine (1-16:0, 2-16:1) [endoplasmic reticulum membrane]. phosphatidylethanolamine (1-16:0, 2-16:1) transport, vacuolar membrane-ER membrane, no gene assigned.
- phosphatidylethanolamine (1-16:0, 2-16:1) => pmet_r_3885 in the endoplasmic reticulum membrane. phosphatidylethanolamine (1-16:0, 2-16:1) transport, ER membrane-cell envelope (arm), encoded by A0A0A8L518_9SACH or A0A0A8LB49_9SACH.
- 1.0288e-10 prot_A0A0A8L518 [cytoplasm] + pmet_r_3885 [endoplasmic reticulum membrane] => phosphatidylethanolamine (1-16:0, 2-16:1) [cell envelope]. phosphatidylethanolamine (1-16:0, 2-16:1) transport, ER membrane-cell envelope (No1), encoded by A0A0A8L518_9SACH.
- phosphatidylethanolamine (1-16:0, 2-16:1) => pmet_r_3885_REV in the cell envelope. phosphatidylethanolamine (1-16:0, 2-16:1) transport, ER membrane-cell envelope (reversible) (arm), encoded by A0A0A8L518_9SACH or A0A0A8LB49_9SACH.
- 1.0288e-10 prot_A0A0A8L518 [cytoplasm] + pmet_r_3885_REV [cell envelope] => phosphatidylethanolamine (1-16:0, 2-16:1) [endoplasmic reticulum membrane]. phosphatidylethanolamine (1-16:0, 2-16:1) transport, ER membrane-cell envelope (reversible) (No1), encoded by A0A0A8L518_9SACH.
- phosphatidylethanolamine (1-16:0, 2-16:1) => pmet_r_3821_REV in the endoplasmic reticulum membrane. phosphatidylethanolamine (1-16:0, 2-16:1) transport, Golgi membrane-ER membrane (reversible) (arm), encoded by A0A0A8L518_9SACH or A0A0A8LB49_9SACH.
- 1.0288e-10 prot_A0A0A8L518 [cytoplasm] + pmet_r_3821_REV [endoplasmic reticulum membrane] => phosphatidylethanolamine (1-16:0, 2-16:1) [Golgi membrane]. phosphatidylethanolamine (1-16:0, 2-16:1) transport, Golgi membrane-ER membrane (reversible) (No1), encoded by A0A0A8L518_9SACH.
- phosphatidylethanolamine (1-16:0, 2-16:1) => pmet_r_3821 in the Golgi membrane. phosphatidylethanolamine (1-16:0, 2-16:1) transport, Golgi membrane-ER membrane (arm), encoded by A0A0A8L518_9SACH or A0A0A8LB49_9SACH.
- pmet_r_3821 [Golgi membrane] + 1.0288e-10 prot_A0A0A8LB49 [cytoplasm] => phosphatidylethanolamine (1-16:0, 2-16:1) [endoplasmic reticulum membrane]. phosphatidylethanolamine (1-16:0, 2-16:1) transport, Golgi membrane-ER membrane (No2), encoded by A0A0A8LB49_9SACH.
- 1.0288e-10 prot_A0A0A8LB49 [cytoplasm] + pmet_r_3821_REV [endoplasmic reticulum membrane] => phosphatidylethanolamine (1-16:0, 2-16:1) [Golgi membrane]. phosphatidylethanolamine (1-16:0, 2-16:1) transport, Golgi membrane-ER membrane (reversible) (No2), encoded by A0A0A8LB49_9SACH.
- 1.0288e-10 prot_A0A0A8LB49 [cytoplasm] + pmet_r_3885_REV [cell envelope] => phosphatidylethanolamine (1-16:0, 2-16:1) [endoplasmic reticulum membrane]. phosphatidylethanolamine (1-16:0, 2-16:1) transport, ER membrane-cell envelope (reversible) (No2), encoded by A0A0A8LB49_9SACH.
- 1.0288e-10 prot_A0A0A8LB49 [cytoplasm] + pmet_r_3885 [endoplasmic reticulum membrane] => phosphatidylethanolamine (1-16:0, 2-16:1) [cell envelope]. phosphatidylethanolamine (1-16:0, 2-16:1) transport, ER membrane-cell envelope (No2), encoded by A0A0A8LB49_9SACH.
- 1.0288e-10 prot_A0A0A8L518 [cytoplasm] + pmet_r_3822 [Golgi membrane] => phosphatidylethanolamine (1-16:1, 2-16:1) [endoplasmic reticulum membrane]. phosphatidylethanolamine (1-16:1, 2-16:1) transport, Golgi membrane-ER membrane (No1), encoded by A0A0A8L518_9SACH.
- phosphatidylethanolamine (1-16:1, 2-16:1) [endoplasmic reticulum membrane] => 0.687939 phosphatidylethanolamine backbone [endoplasmic reticulum membrane] + 0.508826 C16:1 chain [cytoplasm]. phosphatidylethanolamine (1-16:1, 2-16:1) [endoplasmic reticulum membrane] SLIME rxn, no gene assigned. NOTES: pseudo-reaction part of the SLIMEr formalism (PR #112); units in mg/gDWh
- phosphatidylethanolamine (1-16:1, 2-16:1) [endoplasmic reticulum membrane] => phosphatidylethanolamine (1-16:1, 2-16:1) [lipid particle]. phosphatidylethanolamine (1-16:1, 2-16:1) transport, ER membrane-lipid particle, no gene assigned.
- phosphatidylethanolamine (1-16:1, 2-16:1) [lipid particle] => phosphatidylethanolamine (1-16:1, 2-16:1) [endoplasmic reticulum membrane]. phosphatidylethanolamine (1-16:1, 2-16:1) transport, ER membrane-lipid particle (reversible), no gene assigned.
- phosphatidylethanolamine (1-16:1, 2-16:1) [endoplasmic reticulum membrane] => phosphatidylethanolamine (1-16:1, 2-16:1) [mitochondrial membrane]. phosphatidylethanolamine (1-16:1, 2-16:1) transport, mitochondrial membrane-ER membrane (reversible), no gene assigned.
- phosphatidylethanolamine (1-16:1, 2-16:1) [mitochondrial membrane] => phosphatidylethanolamine (1-16:1, 2-16:1) [endoplasmic reticulum membrane]. phosphatidylethanolamine (1-16:1, 2-16:1) transport, mitochondrial membrane-ER membrane, no gene assigned.
- phosphatidylethanolamine (1-16:1, 2-16:1) [endoplasmic reticulum membrane] => phosphatidylethanolamine (1-16:1, 2-16:1) [vacuolar membrane]. phosphatidylethanolamine (1-16:1, 2-16:1) transport, vacuolar membrane-ER membrane (reversible), no gene assigned.
- phosphatidylethanolamine (1-16:1, 2-16:1) [vacuolar membrane] => phosphatidylethanolamine (1-16:1, 2-16:1) [endoplasmic reticulum membrane]. phosphatidylethanolamine (1-16:1, 2-16:1) transport, vacuolar membrane-ER membrane, no gene assigned.
- phosphatidylethanolamine (1-16:1, 2-16:1) => pmet_r_3886 in the endoplasmic reticulum membrane. phosphatidylethanolamine (1-16:1, 2-16:1) transport, ER membrane-cell envelope (arm), encoded by A0A0A8L518_9SACH or A0A0A8LB49_9SACH.
- 1.0288e-10 prot_A0A0A8L518 [cytoplasm] + pmet_r_3886 [endoplasmic reticulum membrane] => phosphatidylethanolamine (1-16:1, 2-16:1) [cell envelope]. phosphatidylethanolamine (1-16:1, 2-16:1) transport, ER membrane-cell envelope (No1), encoded by A0A0A8L518_9SACH.
- phosphatidylethanolamine (1-16:1, 2-16:1) => pmet_r_3886_REV in the cell envelope. phosphatidylethanolamine (1-16:1, 2-16:1) transport, ER membrane-cell envelope (reversible) (arm), encoded by A0A0A8L518_9SACH or A0A0A8LB49_9SACH.
- 1.0288e-10 prot_A0A0A8L518 [cytoplasm] + pmet_r_3886_REV [cell envelope] => phosphatidylethanolamine (1-16:1, 2-16:1) [endoplasmic reticulum membrane]. phosphatidylethanolamine (1-16:1, 2-16:1) transport, ER membrane-cell envelope (reversible) (No1), encoded by A0A0A8L518_9SACH.
- phosphatidylethanolamine (1-16:1, 2-16:1) => pmet_r_3822_REV in the endoplasmic reticulum membrane. phosphatidylethanolamine (1-16:1, 2-16:1) transport, Golgi membrane-ER membrane (reversible) (arm), encoded by A0A0A8L518_9SACH or A0A0A8LB49_9SACH.
- 1.0288e-10 prot_A0A0A8L518 [cytoplasm] + pmet_r_3822_REV [endoplasmic reticulum membrane] => phosphatidylethanolamine (1-16:1, 2-16:1) [Golgi membrane]. phosphatidylethanolamine (1-16:1, 2-16:1) transport, Golgi membrane-ER membrane (reversible) (No1), encoded by A0A0A8L518_9SACH.
- phosphatidylethanolamine (1-16:1, 2-16:1) => pmet_r_3822 in the Golgi membrane. phosphatidylethanolamine (1-16:1, 2-16:1) transport, Golgi membrane-ER membrane (arm), encoded by A0A0A8L518_9SACH or A0A0A8LB49_9SACH.
- 1.0288e-10 prot_A0A0A8LB49 [cytoplasm] + pmet_r_3822 [Golgi membrane] => phosphatidylethanolamine (1-16:1, 2-16:1) [endoplasmic reticulum membrane]. phosphatidylethanolamine (1-16:1, 2-16:1) transport, Golgi membrane-ER membrane (No2), encoded by A0A0A8LB49_9SACH.
- 1.0288e-10 prot_A0A0A8LB49 [cytoplasm] + pmet_r_3822_REV [endoplasmic reticulum membrane] => phosphatidylethanolamine (1-16:1, 2-16:1) [Golgi membrane]. phosphatidylethanolamine (1-16:1, 2-16:1) transport, Golgi membrane-ER membrane (reversible) (No2), encoded by A0A0A8LB49_9SACH.
- 1.0288e-10 prot_A0A0A8LB49 [cytoplasm] + pmet_r_3886_REV [cell envelope] => phosphatidylethanolamine (1-16:1, 2-16:1) [endoplasmic reticulum membrane]. phosphatidylethanolamine (1-16:1, 2-16:1) transport, ER membrane-cell envelope (reversible) (No2), encoded by A0A0A8LB49_9SACH.
- 1.0288e-10 prot_A0A0A8LB49 [cytoplasm] + pmet_r_3886 [endoplasmic reticulum membrane] => phosphatidylethanolamine (1-16:1, 2-16:1) [cell envelope]. phosphatidylethanolamine (1-16:1, 2-16:1) transport, ER membrane-cell envelope (No2), encoded by A0A0A8LB49_9SACH.
- 1.0288e-10 prot_A0A0A8L518 [cytoplasm] + pmet_r_3823 [Golgi membrane] => phosphatidylethanolamine (1-18:0, 2-16:1) [endoplasmic reticulum membrane]. phosphatidylethanolamine (1-18:0, 2-16:1) transport, Golgi membrane-ER membrane (No1), encoded by A0A0A8L518_9SACH.
- phosphatidylethanolamine (1-18:0, 2-16:1) [endoplasmic reticulum membrane] => 0.718008 phosphatidylethanolamine backbone [endoplasmic reticulum membrane] + 0.254413 C16:1 chain [cytoplasm] + 0.284483 C18:0 chain [cytoplasm]. phosphatidylethanolamine (1-18:0, 2-16:1) [endoplasmic reticulum membrane] SLIME rxn, no gene assigned. NOTES: pseudo-reaction part of the SLIMEr formalism (PR #112); units in mg/gDWh
- phosphatidylethanolamine (1-18:0, 2-16:1) [endoplasmic reticulum membrane] => phosphatidylethanolamine (1-18:0, 2-16:1) [lipid particle]. phosphatidylethanolamine (1-18:0, 2-16:1) transport, ER membrane-lipid particle, no gene assigned.
- phosphatidylethanolamine (1-18:0, 2-16:1) [lipid particle] => phosphatidylethanolamine (1-18:0, 2-16:1) [endoplasmic reticulum membrane]. phosphatidylethanolamine (1-18:0, 2-16:1) transport, ER membrane-lipid particle (reversible), no gene assigned.
- phosphatidylethanolamine (1-18:0, 2-16:1) [endoplasmic reticulum membrane] => phosphatidylethanolamine (1-18:0, 2-16:1) [mitochondrial membrane]. phosphatidylethanolamine (1-18:0, 2-16:1) transport, mitochondrial membrane-ER membrane (reversible), no gene assigned.
- phosphatidylethanolamine (1-18:0, 2-16:1) [mitochondrial membrane] => phosphatidylethanolamine (1-18:0, 2-16:1) [endoplasmic reticulum membrane]. phosphatidylethanolamine (1-18:0, 2-16:1) transport, mitochondrial membrane-ER membrane, no gene assigned.
- phosphatidylethanolamine (1-18:0, 2-16:1) [endoplasmic reticulum membrane] => phosphatidylethanolamine (1-18:0, 2-16:1) [vacuolar membrane]. phosphatidylethanolamine (1-18:0, 2-16:1) transport, vacuolar membrane-ER membrane (reversible), no gene assigned.
- phosphatidylethanolamine (1-18:0, 2-16:1) [vacuolar membrane] => phosphatidylethanolamine (1-18:0, 2-16:1) [endoplasmic reticulum membrane]. phosphatidylethanolamine (1-18:0, 2-16:1) transport, vacuolar membrane-ER membrane, no gene assigned.
- phosphatidylethanolamine (1-18:0, 2-16:1) => pmet_r_3887 in the endoplasmic reticulum membrane. phosphatidylethanolamine (1-18:0, 2-16:1) transport, ER membrane-cell envelope (arm), encoded by A0A0A8L518_9SACH or A0A0A8LB49_9SACH.
- 1.0288e-10 prot_A0A0A8L518 [cytoplasm] + pmet_r_3887 [endoplasmic reticulum membrane] => phosphatidylethanolamine (1-18:0, 2-16:1) [cell envelope]. phosphatidylethanolamine (1-18:0, 2-16:1) transport, ER membrane-cell envelope (No1), encoded by A0A0A8L518_9SACH.
- phosphatidylethanolamine (1-18:0, 2-16:1) => pmet_r_3887_REV in the cell envelope. phosphatidylethanolamine (1-18:0, 2-16:1) transport, ER membrane-cell envelope (reversible) (arm), encoded by A0A0A8L518_9SACH or A0A0A8LB49_9SACH.
- 1.0288e-10 prot_A0A0A8L518 [cytoplasm] + pmet_r_3887_REV [cell envelope] => phosphatidylethanolamine (1-18:0, 2-16:1) [endoplasmic reticulum membrane]. phosphatidylethanolamine (1-18:0, 2-16:1) transport, ER membrane-cell envelope (reversible) (No1), encoded by A0A0A8L518_9SACH.
- phosphatidylethanolamine (1-18:0, 2-16:1) => pmet_r_3823_REV in the endoplasmic reticulum membrane. phosphatidylethanolamine (1-18:0, 2-16:1) transport, Golgi membrane-ER membrane (reversible) (arm), encoded by A0A0A8L518_9SACH or A0A0A8LB49_9SACH.
- 1.0288e-10 prot_A0A0A8L518 [cytoplasm] + pmet_r_3823_REV [endoplasmic reticulum membrane] => phosphatidylethanolamine (1-18:0, 2-16:1) [Golgi membrane]. phosphatidylethanolamine (1-18:0, 2-16:1) transport, Golgi membrane-ER membrane (reversible) (No1), encoded by A0A0A8L518_9SACH.
- phosphatidylethanolamine (1-18:0, 2-16:1) => pmet_r_3823 in the Golgi membrane. phosphatidylethanolamine (1-18:0, 2-16:1) transport, Golgi membrane-ER membrane (arm), encoded by A0A0A8L518_9SACH or A0A0A8LB49_9SACH.
- 1.0288e-10 prot_A0A0A8LB49 [cytoplasm] + pmet_r_3823 [Golgi membrane] => phosphatidylethanolamine (1-18:0, 2-16:1) [endoplasmic reticulum membrane]. phosphatidylethanolamine (1-18:0, 2-16:1) transport, Golgi membrane-ER membrane (No2), encoded by A0A0A8LB49_9SACH.
- 1.0288e-10 prot_A0A0A8LB49 [cytoplasm] + pmet_r_3823_REV [endoplasmic reticulum membrane] => phosphatidylethanolamine (1-18:0, 2-16:1) [Golgi membrane]. phosphatidylethanolamine (1-18:0, 2-16:1) transport, Golgi membrane-ER membrane (reversible) (No2), encoded by A0A0A8LB49_9SACH.
- 1.0288e-10 prot_A0A0A8LB49 [cytoplasm] + pmet_r_3887_REV [cell envelope] => phosphatidylethanolamine (1-18:0, 2-16:1) [endoplasmic reticulum membrane]. phosphatidylethanolamine (1-18:0, 2-16:1) transport, ER membrane-cell envelope (reversible) (No2), encoded by A0A0A8LB49_9SACH.
- 1.0288e-10 prot_A0A0A8LB49 [cytoplasm] + pmet_r_3887 [endoplasmic reticulum membrane] => phosphatidylethanolamine (1-18:0, 2-16:1) [cell envelope]. phosphatidylethanolamine (1-18:0, 2-16:1) transport, ER membrane-cell envelope (No2), encoded by A0A0A8LB49_9SACH.
- 1.0288e-10 prot_A0A0A8L518 [cytoplasm] + pmet_r_3824 [Golgi membrane] => phosphatidylethanolamine (1-18:1, 2-16:1) [endoplasmic reticulum membrane]. phosphatidylethanolamine (1-18:1, 2-16:1) transport, Golgi membrane-ER membrane (No1), encoded by A0A0A8L518_9SACH.
- phosphatidylethanolamine (1-18:1, 2-16:1) [endoplasmic reticulum membrane] => 0.715992 phosphatidylethanolamine backbone [endoplasmic reticulum membrane] + 0.254413 C16:1 chain [cytoplasm] + 0.282467 C18:1 chain [cytoplasm]. phosphatidylethanolamine (1-18:1, 2-16:1) [endoplasmic reticulum membrane] SLIME rxn, no gene assigned. NOTES: pseudo-reaction part of the SLIMEr formalism (PR #112); units in mg/gDWh
- phosphatidylethanolamine (1-18:1, 2-16:1) [endoplasmic reticulum membrane] => phosphatidylethanolamine (1-18:1, 2-16:1) [lipid particle]. phosphatidylethanolamine (1-18:1, 2-16:1) transport, ER membrane-lipid particle, no gene assigned.
- phosphatidylethanolamine (1-18:1, 2-16:1) [lipid particle] => phosphatidylethanolamine (1-18:1, 2-16:1) [endoplasmic reticulum membrane]. phosphatidylethanolamine (1-18:1, 2-16:1) transport, ER membrane-lipid particle (reversible), no gene assigned.
- phosphatidylethanolamine (1-18:1, 2-16:1) [endoplasmic reticulum membrane] => phosphatidylethanolamine (1-18:1, 2-16:1) [mitochondrial membrane]. phosphatidylethanolamine (1-18:1, 2-16:1) transport, mitochondrial membrane-ER membrane (reversible), no gene assigned.
- phosphatidylethanolamine (1-18:1, 2-16:1) [mitochondrial membrane] => phosphatidylethanolamine (1-18:1, 2-16:1) [endoplasmic reticulum membrane]. phosphatidylethanolamine (1-18:1, 2-16:1) transport, mitochondrial membrane-ER membrane, no gene assigned.
- phosphatidylethanolamine (1-18:1, 2-16:1) [endoplasmic reticulum membrane] => phosphatidylethanolamine (1-18:1, 2-16:1) [vacuolar membrane]. phosphatidylethanolamine (1-18:1, 2-16:1) transport, vacuolar membrane-ER membrane (reversible), no gene assigned.